Amino sugar and nucleotide sugar metabolism in an organism or community that the file does not name
Subsystem of bin64.mdl (vicru93/Community-scale-metabolic-modelling-in-AD), a genome-scale metabolic model of an organism or community that the file does not name. It holds 10 reactions and 23 genes.
The model file names no subsystems; reactions are grouped by the subsystem or pathway that their identifiers have in BiGG, VMH, KEGG or MetaCyc, so a group may be only a fragment of its pathway.

- NADP + UDP-MurNAc ⇌ NADPH + H+ + UDP-N-acetylglucosamine enolpyruvate in the cytosol. UDP-N-acetylmuramate:NADP+ oxidoreductase (EC 1.1.1.158, 1.3.1.98), encoded by (bin64.fa_assembly.RAST.CDS.1024_mRNA and bin64.fa_assembly.RAST.CDS.1024) or bin64.fa_assembly.RAST.CDS.1024. Rhea 12251, 12250; KEGG R03192; MetaNetX MNXR141983, MNXR141027.
- H2O + Chitobiose → 2 N-Acetyl-D-glucosamine in the cytosol. chitobiose N-acetylglucosaminohydrolase (EC 3.2.1.52), encoded by (bin64.fa_assembly.RAST.CDS.1098_mRNA and bin64.fa_assembly.RAST.CDS.1098) or (bin64.fa_assembly.RAST.CDS.2169 and bin64.fa_assembly.RAST.CDS.2169_mRNA). Rhea 30674; KEGG R00022; MetaNetX MNXR95628.
- Acetyl-CoA + D-Glucosamine1-phosphate → CoA + H+ + N-Acetyl-D-glucosamine1-phosphate in the cytosol. Acetyl-CoA:D-glucosamine-1-phosphate N-acetyltransferase (EC 2.3.1.157), encoded by bin64.fa_assembly.RAST.CDS.371. Rhea 13728; KEGG R05332; MetaNetX MNXR138455, MNXR109490.
- UTP + N-Acetyl-D-glucosamine1-phosphate → PPi + UDP-N-acetylglucosamine in the cytosol. UTP:N-acetyl-alpha-D-glucosamine-1-phosphate uridylyltransferase (EC 2.7.7.23), encoded by bin64.fa_assembly.RAST.CDS.371. Rhea 13510, 13512; KEGG R00416; MetaNetX MNXR106519, MNXR138899.
- H2O + UDP-N-acetylglucosamine → UDP + N-Acetyl-D-mannosamine in the cytosol. UDP-N-acetyl-D-glucosamine 2-epimerase (EC 5.1.3.14, 3.2.1.183), encoded by bin64.fa_assembly.RAST.CDS.49 and bin64.fa_assembly.RAST.CDS.49_mRNA. Rhea 30686; KEGG R00414; MetaNetX MNXR105025.
- UDP-N-acetylglucosamine ⇌ UDP-N-acetyl-D-mannosamine in the cytosol. UDP-N-acetyl-D-glucosamine 2-epimerase (EC 5.1.3.14), encoded by bin64.fa_assembly.RAST.CDS.49 and bin64.fa_assembly.RAST.CDS.49_mRNA. Rhea 17216; KEGG R00420; MetaNetX MNXR141025, MNXR105024.
- UDP-N-acetylglucosamine + Phosphoenolpyruvate → Phosphate + UDP-N-acetylglucosamine enolpyruvate in the cytosol. Phosphoenolpyruvate:UDP-N-acetyl-D-glucosamine 1-carboxyvinyl-transferase (EC 2.5.1.7), encoded by bin64.fa_assembly.RAST.CDS.61_mRNA and bin64.fa_assembly.RAST.CDS.61 and bin64.fa_assembly.RAST.CDS.1023 and bin64.fa_assembly.RAST.CDS.816 and bin64.fa_assembly.RAST.CDS.816_mRNA and bin64.fa_assembly.RAST.CDS.1023_mRNA. Rhea 18684, 18682; KEGG R00660; MetaNetX MNXR105032.
- H2O + 2 NAD + UDP-N-acetylglucosamine ⇌ 2 NADH + 3 H+ + UDP-N-acetyl-D-glucosaminouronate in the cytosol. UDP-N-acetyl-D-glucosamine:NAD+ 6-oxidoreductase (EC 1.1.1.136), encoded by bin64.fa_assembly.RAST.CDS.1039 and bin64.fa_assembly.RAST.CDS.1039_mRNA. Rhea 13326, 13328; KEGG R00421; MetaNetX MNXR138973, MNXR106521.
- D-Glucosamine1-phosphate ⇌ D-Glucosamine phosphate in the cytosol. D-Glucosamine 1-phosphate 1,6-phosphomutase (EC 5.4.2.10), encoded by bin64.fa_assembly.RAST.CDS.1293 and bin64.fa_assembly.RAST.CDS.1925_mRNA and bin64.fa_assembly.RAST.CDS.1925 and bin64.fa_assembly.RAST.CDS.1293_mRNA. Rhea 23427; KEGG R02060; MetaNetX MNXR102526.
- H2O + D-Glucosamine phosphate → NH3 + D-fructose-6-phosphate in the cytosol. D-glucosamine-6-phosphate aminohydrolase (ketol isomerizing) (EC 3.5.99.6), encoded by bin64.fa_assembly.RAST.CDS.1924 and bin64.fa_assembly.RAST.CDS.1924_mRNA. KEGG R00765; MetaNetX MNXR138459.